Pyruvate metabolism in Bacteroides thetaiotaomicron
Subsystem of 818.1357 (emmamglass/ProbioticsAndWomensHealth), a genome-scale metabolic model of Bacteroides thetaiotaomicron. It holds 13 reactions and 21 genes.
The model file names no subsystems; reactions are grouped by the subsystem or pathway that their identifiers have in BiGG, VMH, KEGG or MetaCyc, so a group may be only a fragment of its pathway.
The model names genes by KEGG entries, such as btho:Btheta7330_02716. These are probably homologs, not this organism's own genes.

1. Glyoxalase Ii (rxn33079_c), EC 3.1.2.6
   (R)-S-Lactoylglutathione + H2O ⇌ GSH + H+ + D-Lactate  (cytosol)
   Genes: btho:Btheta7330_02716 or sht:KO02_11535 or pvr:PverR02_11565 or oih:OB1916

2. (R)-S-Lactoylglutathione methylglyoxal-lyase (isomerizing) (rxn38132_c), EC 4.4.1.5
   (R)-S-Lactoylglutathione ⇌ GSH + 2-Oxopropanal  (cytosol)
   Genes: bth:BT_1580 or halu:HUG12_11405 or bun:Bun01g_19980

3. D-Lactate Dehydrogenase (rxn34235_c), EC 1.1.1.28
   D-Lactate + NAD ⇌ NADH + Pyruvate + H+  (cytosol)
   Genes: bth:BT_1575

4. Pyruvate Formate Lyase (rxn34258_c), EC 2.3.1.54
   CoA + Pyruvate ⇌ Acetyl-CoA + Formate  (cytosol)
   Genes: bth:BT_2955 or bth:BT_4738

5. Acetyl Adenylate:Coa Acetyltransferase (rxn33484_c), EC 6.2.1.1
   CoA + Acetyl adenylate ⇌ AMP + Acetyl-CoA + H+  (cytosol)
   Genes: bth:BT_3755 or rch:RUM_09930

6. Acetyl-CoA hydrolase (rxn30335_c), EC 3.1.2.1
   H2O + Acetyl-CoA → CoA + Acetate + H+  (cytosol)
   Genes: aex:Astex_0115

7. ATP:acetate adenylyltransferase (rxn32413_c), EC 6.2.1.1
   ATP + Acetate → Acetyl adenylate + PPi  (cytosol)
   Genes: bth:BT_3755 or rch:RUM_09930

8. Pyruvate:Ubiquinone Oxidoreductase (rxn02253_c), EC 1.2.5.1
   Ferricytochrome b1 + H2O + Pyruvate ⇌ Ferrocytochrome b1 + CO2 + Acetate + 2 H+  (cytosol)
   Genes: bxy:BXY_14690 or bth:BT_1822 or bth:BT_1820

9. Malate Dehydrogenase (Oxaloacetate Decarboxylating) (Nadp+) (rxn27983_c), EC 1.1.1.40
   NADP + L-Malate ⇌ NADPH + CO2 + Pyruvate  (cytosol)
   Genes: bth:BT_1969

10. NTP:pyruvate O2-phosphotransferase (rxn01667_c), EC 2.7.1.40
   NTP + Pyruvate ⇌ NDP + Phosphoenolpyruvate + H+  (cytosol)
   Genes: bth:BT_2841

11. ATP:pyruvate, water phosphotransferase (rxn33266_c), EC 2.7.9.2
   H2O + ATP + Pyruvate → Phosphate + AMP + Phosphoenolpyruvate + 3 H+  (cytosol)
   Genes: tte:TTE0164

12. Ppdk (rxn20655_c), EC 2.7.9.1
   ATP + Phosphate + Pyruvate → PPi + AMP + Phosphoenolpyruvate + 2 H+  (cytosol)
   Genes: bth:BT_0644

13. Oxaloacetate Carboxy-Lyase (Pyruvate-Forming) (rxn00162_c), EC 1.1.1.38, 1.1.1.40, 4.1.1.112
   Oxaloacetate + H+ → CO2 + Pyruvate  (cytosol)
   Genes: bth:BT_1698

Genes: bth:BT_1575, bth:BT_3755, rch:RUM_09930, bth:BT_2955, bth:BT_4738, btho:Btheta7330_02716, sht:KO02_11535, pvr:PverR02_11565, oih:OB1916, bth:BT_1969, bth:BT_2841, tte:TTE0164, bth:BT_1580, halu:HUG12_11405, bun:Bun01g_19980, aex:Astex_0115, bxy:BXY_14690, bth:BT_1822, bth:BT_1820, bth:BT_1698, bth:BT_0644